# Cardiolipin Biosynthesis CL(a-13:0/i-20:0/i-19:0/i-13:0)[rac] (PW499030)

Organism: Homo sapiens
Category: Metabolic

## Description
Cardiolipin (CL) is an important component of the inner mitochondrial membrane where it constitutes about 20% of the total lipid composition. It is essential for the optimal function of numerous enzymes that are involved in mitochondrial energy metabolism (Wikipedia). Cardiolipin biosynthesis occurs mainly in the mitochondria, but there also exists an alternative synthesis route for CDP-diacylglycerol that takes place in the endoplasmic reticulum. This second route may supplement this pathway. All membrane-localized enzymes are coloured dark green in the image. First, dihydroxyacetone phosphate (or glycerone phosphate) from glycolysis is used by the cytosolic enzyme glycerol-3-phosphate dehydrogenase [NAD(+)] to synthesize sn-glycerol 3-phosphate. Second, the mitochondrial outer membrane enzyme glycerol-3-phosphate acyltransferase esterifies an acyl-group to the sn-1 position of sn-glycerol 3-phosphate to form 1-acyl-sn-glycerol 3-phosphate (lysophosphatidic acid or LPA). Third, the enzyme 1-acyl-sn-glycerol-3-phosphate acyltransferase converts LPA into phosphatidic acid (PA or 1,2-diacyl-sn-glycerol 3-phosphate) by esterifying an acyl-group to the sn-2 position of the glycerol backbone. PA is then transferred to the inner mitochondrial membrane to continue cardiolipin synthesis. Fourth, magnesium-dependent phosphatidate cytidylyltransferase catalyzes the conversion of PA into CDP-diacylglycerol. Fifth, CDP-diacylglycerol--glycerol-3-phosphate 3-phosphatidyltransferase synthesizes phosphatidylglycerophosphate (PGP). Sixth, phosphatidylglycerophosphatase and protein-tyrosine phosphatase dephosphorylates PGP to form phosphatidylglycerol (PG). Last, cardiolipin synthase catalyzes the synthesis of cardiolipin by transferring a phosphatidyl group from a second CDP-diacylglycerol to PG. It requires a divalent metal cation cofactor.

## Reactions among these elements
1. Dihydroxyacetone phosphate + NADH => Glycerol 3-phosphate + NAD; catalyst: Glycerol-3-phosphate dehydrogenase [NAD(+)], cytoplasmic (GPD1)
2. Anteisotridecanoyl-CoA + Glycerol 3-phosphate => Coenzyme A + LysoPA(a-13:0/0:0); catalyst: Glycerol-3-phosphate acyltransferase (GPAM)
3. LysoPA(a-13:0/0:0) + Isoeicosanoyl-CoA => PA(a-13:0/i-20:0) + Coenzyme A; catalyst: 1-Acyl-sn-glycerol-3-phosphate acyltransferase epsilon (AGPAT5)
4. Cytidine triphosphate + PA(a-13:0/i-20:0) => Pyrophosphate + CDP-DG(a-13:0/i-20:0); catalyst: Phosphatidate cytidylyltransferase 2 (CDS2)
5. CDP-DG(a-13:0/i-20:0) + Glycerol 3-phosphate => PGP(a-13:0/i-20:0) + Cytidine monophosphate; catalyst: CDP-diacylglycerol--glycerol-3-phosphate 3-phosphatidyltransferase, mitochondrial (PGS1)

## Proteins
Glycerol-3-phosphate dehydrogenase [NAD(+)], cytoplasmic (GPD1, P21695); 1-Acyl-sn-glycerol-3-phosphate acyltransferase epsilon (AGPAT5, Q9NUQ2); Phosphatidate cytidylyltransferase 2 (CDS2, O95674); CDP-diacylglycerol--glycerol-3-phosphate 3-phosphatidyltransferase, mitochondrial (PGS1, Q32NB8); Phosphatidylglycerophosphatase and protein-tyrosine phosphatase 1 (PTPMT1, Q8WUK0); Cardiolipin synthase (CRLS1, Q9UJA2); Glycerol-3-phosphate acyltransferase

## Genes in the diagram
GPAM

## Metabolites
Anteisotridecanoyl-CoA; CDP-DG(a-13:0/i-20:0); CDP-DG(i-19:0/i-13:0); Coenzyme A; Cytidine monophosphate; Cytidine triphosphate; Dihydroxyacetone phosphate; Glycerol 3-phosphate; Hydrogen Ion; Isoeicosanoyl-CoA; LysoPA(a-13:0/0:0); NAD; NADH; PA(a-13:0/i-20:0); PG(16:0/16:0); PGP(a-13:0/i-20:0); Phosphate; Pyrophosphate; Water

## References
PMID 16678169, PMID 21173190, PMID 22409430, PMID 16460752